D-Glutamine and D-glutamate metabolism in Limosilactobacillus equigenerosi DSM 18793 = JCM 14505
Subsystem of Lactobacillus equigenerosi DSM 18793 = JCM 14505 (Tjmoutinho/Lactobacillus), a genome-scale metabolic model of Limosilactobacillus equigenerosi DSM 18793 = JCM 14505. It holds 3 reactions and 3 genes.
The model file names no subsystems; reactions are grouped by the subsystem or pathway that their identifiers have in BiGG, VMH, KEGG or MetaCyc, so a group may be only a fragment of its pathway.

- L-Glutamate <-> D-Glutamate in the cytosol. glutamate racemase (EC 5.1.1.3), encoded by 1423742_._4_._peg_._598 or 1423742_._4_._peg_._65.
- ATP + D-Glutamate + UDP-N-acetylmuramoyl-L-alanine -> ADP + Phosphate + H+ + UDP-N-acetylmuramoyl-L-alanyl-D-glutamate in the cytosol. UDP-N-acetylmuramoyl-L-alanine:D-glutamate ligase(ADP-forming) (EC 6.3.2.9), encoded by 1423742_._4_._peg_._734.
- ATP + L-Alanine + UDP-MurNAc -> ADP + Phosphate + H+ + UDP-N-acetylmuramoyl-L-alanine in the cytosol. UDP-N-acetylmuramate:L-alanine ligase (ADP-forming) (EC 6.3.2.8), no gene assigned.